HMBS (BioSystemsUM/BioISO): Alternate Carbon Metabolism
Organism: Escherichia coli str. K-12 substr. MG1655
195 reactions and 178 genes.

- 3-hydroxycinnamic acid + H+ + NADH + O2 => 2,3-dihydroxicinnamic acid + H2O + NAD+ in the cytoplasm. 3-hydroxycinnamate hydroxylase (EC 1.14.13.127), encoded by mhpA [b0347].
- 2,3-dihydroxicinnamic acid + O2 => H+ + 2-hydroxy-6-ketononatrienedioate in the cytoplasm. 2,3-dihydroxycinnamate 1,2-dioxygenase (EC 1.13.11.16), encoded by mhpB [b0348].
- H2O + 2-hydroxy-6-ketononatrienedioate => Fumarate + H+ + 2-Oxopent-4-enoate in the cytoplasm. 2-hydroxy-6-ketononotrienedioate hydrolase (EC 3.7.1.14), encoded by mhpC [b0349].
- H2O + 2-Oxopent-4-enoate => 4-Hydroxy-2-oxopentanoate in the cytoplasm. 2-oxopent-4-enoate hydratase (EC 4.2.1.80), encoded by mhpD [b0350].
- 4-Hydroxy-2-oxopentanoate => Acetaldehyde + Pyruvate in the cytoplasm. 4-hydroxy-2-oxopentanoate aldolase (EC 4.1.2, 4.1.2.n4, 4.1.3.39), encoded by mhpE [b0352].
- Acetaldehyde + H2O + NAD+ => Acetate + 2 H+ + NADH in the cytoplasm. aldehyde dehydrogenase (acetaldehyde, NAD) (EC 1.2.1.3), encoded by puuC [b1300].
- Acetaldehyde + H2O + NADP+ => Acetate + 2 H+ + NADPH in the cytoplasm. aldehyde dehydrogenase (acetaldehyde, NADP) (EC 1.2.1.4), encoded by aldB [b3588].
- 2-Dehydro-3-deoxy-D-galactonate 6-phosphate <=> Glyceraldehyde 3-phosphate + Pyruvate in the cytoplasm. 2-dehydro-3-deoxy-6-phosphogalactonate aldolase (EC 4.1.2.21), encoded by dgoA [b4477].
- D-Tagatose 1,6-biphosphate <=> Dihydroxyacetone phosphate + Glyceraldehyde 3-phosphate in the cytoplasm. Tagatose-bisphosphate aldolase (EC 4.1.2.40), encoded by (kbaZ [b3132] and kbaY [b3137]) or (gatZ [b2095] and gatY [b2096]).
- L-Fuculose 1-phosphate <=> Dihydroxyacetone phosphate + L-Lactaldehyde in the cytoplasm. L-fuculose 1-phosphate aldolase (EC 4.1.2.17), encoded by ygbL [b2738] or fucA [b2800].
- Glycerol 3-phosphate + NADP+ <=> Dihydroxyacetone phosphate + H+ + NADPH in the cytoplasm. glycerol-3-phosphate dehydrogenase (NADP) (EC 1.1.1.94), encoded by gpsA [b3608].
- L-Rhamnulose 1-phosphate <=> Dihydroxyacetone phosphate + L-Lactaldehyde in the cytoplasm. Rhamnulose-1-phosphate aldolase (EC 4.1.2.19), encoded by rhaD [b3902].
- H2O + L-Lactaldehyde + NAD+ => 2 H+ + L-Lactate + NADH in the cytoplasm. lactaldehyde dehydrogenase (EC 1.2.1.21), encoded by aldA [b1415].
- H+ + L-Lactaldehyde + NADH <=> (S)-Propane-1,2-diol + NAD+ in the cytoplasm. lacaldehyde reductase (S-propane-1,2-diol forming) (EC 1.1.1.77), encoded by fucO [b2799].
- methylisocitrate <=> Pyruvate + Succinate in the cytoplasm. methylisocitrate lyase (EC 4.1.3.30), encoded by prpB [b0331].
- Propanoyl-CoA + Succinate => Propionate (n-C3:0) + Succinyl-CoA in the cytoplasm. Propanoyl-CoA: succinate CoA-transferase (EC 2.8.3.1), encoded by scpC [b2920].
- ATP + CoA + Propionate (n-C3:0) => ADP + Phosphate + Propanoyl-CoA in the cytoplasm. acetate-CoA ligase (ADP-forming) (EC 6.2.1.13), encoded by acs [b4069].
- H2O + Oxaloacetate + Propanoyl-CoA => 2-Methylcitrate + CoA + H+ in the cytoplasm. 2-methylcitrate synthase (EC 4.1.3.31), encoded by prpC [b0333].
- 2-Methylcitrate => cis-2-Methylaconitate + H2O in the cytoplasm. 2-methylcitrate dehydratase (EC 4.2.1.79), encoded by prpD [b0334].
- cis-2-Methylaconitate + H2O <=> methylisocitrate in the cytoplasm. 2-methylisocitrate dehydratase (EC 4.2.1.99), encoded by acnB [b0118].
- Phosphate + Propanoyl-CoA => CoA + Propanoyl phosphate in the cytoplasm. Phosphate acetyltransferase (EC 2.3.1.222, 2.3.1.8), encoded by pta [b2297].
- ADP + Propanoyl phosphate <=> ATP + Propionate (n-C3:0) in the cytoplasm. Propionate kinase (EC 2.7.2.1), encoded by tdcD [b3115].
- Succinyl-CoA => (S)-Methylmalonyl-CoA in the cytoplasm. Methylmalonyl-CoA mutase (EC 5.4.99.2), encoded by scpA [b2917].
- H+ + (S)-Methylmalonyl-CoA => CO2 + Propanoyl-CoA in the cytoplasm. Methylmalonyl-CoA decarboxylase (EC 4.1.1.41), encoded by scpB [b2919].
- 3-(3-hydroxy-phenyl)propionate + H+ + NADH + O2 => 3-(2,3-Dihydroxyphenyl)propanoate + H2O + NAD+ in the cytoplasm. 3-(3-hydroxy-phenyl)propionate hydroxylase (EC 1.14.13.127), encoded by mhpA [b0347].
- 3-(2,3-Dihydroxyphenyl)propanoate + O2 => H+ + 2-Hydroxy-6-oxonona-2,4-diene-1,9-dioate in the cytoplasm. 2,3-dihydroxypheylpropionate 1,2-dioxygenase (EC 1.13.11.16), encoded by mhpB [b0348].
- H2O + 2-Hydroxy-6-oxonona-2,4-diene-1,9-dioate => H+ + 2-Oxopent-4-enoate + Succinate in the cytoplasm. 2-hydroxy-6-ketonona-2,4-dienedioic acid hydrolase (EC 3.7.1.14), encoded by mhpC [b0349].
- D-Ribulose 5-phosphate <=> D-Arabinose 5-phosphate in the cytoplasm. arabinose-5-phosphate isomerase (EC 5.3.1.13), encoded by kdsD [b3197] or gutQ [b2708].
- 1,4-alpha-D-glucan => Maltohexaose in the cytoplasm. alpha-amylase, encoded by amyA [b1927].
- Maltose + Maltohexaose => D-Glucose + Maltoheptaose in the cytoplasm. Amylomaltase (maltohexaose) (EC 2.4.1.25), encoded by malQ [b3416].
- Acetyl-CoA + D-Glucose <=> 6-Acetyl-D-glucose + CoA in the cytoplasm. D-glucose O-acetyltransferase (EC 2.3.1.79), encoded by maa [b0459].
- D-Glucose <=> D-Fructose in the cytoplasm. xylose isomerase (EC 5.3.1.5), encoded by xylA [b3565].
- ATP + D-Fructose => ADP + D-Fructose 6-phosphate + H+ in the cytoplasm. hexokinase (D-fructose:ATP) (EC 2.7.1.1), encoded by mak [b0394].
- Allulose 6-phosphate <=> D-Fructose 6-phosphate in the cytoplasm. Allulose 6-phosphate epimerase (EC 5.1.3, 5.1.3.-), encoded by alsE [b4085].
- D-Fructose 6-phosphate + H2O => D-Fructose + Phosphate in the cytoplasm. D-fructose 6-phosphate phosphatase, encoded by ybiV [b0822].
- D-Mannitol 1-phosphate + NAD+ <=> D-Fructose 6-phosphate + H+ + NADH in the cytoplasm. mannitol-1-phosphate 5-dehydrogenase (EC 1.1.1.17), encoded by mtlD [b3600].
- D-Mannose 6-phosphate <=> D-Fructose 6-phosphate in the cytoplasm. mannose-6-phosphate isomerase (EC 5.3.1.8), encoded by manA [b1613].
- NAD+ + D-Sorbitol 6-phosphate <=> D-Fructose 6-phosphate + H+ + NADH in the cytoplasm. sorbitol-6-phosphate dehydrogenase (EC 1.1.1.140), encoded by srlD [b2705].
- H2O + Maltoheptaose => D-Glucose + Maltohexaose in the cytoplasm. Maltodextrin glucosidase (maltoheptaose) (EC 3.2.1.20), encoded by malZ [b0403].
- H2O + Maltohexaose => D-Glucose + Maltopentaose in the cytoplasm. Maltodextrin glucosidase (maltohexaose) (EC 3.2.1.20), encoded by malZ [b0403].
- Maltose + Maltopentaose => D-Glucose + Maltohexaose in the cytoplasm. Amylomaltase (maltopentaose) (EC 2.4.1.25), encoded by malQ [b3416].
- Maltohexaose + Phosphate <=> D-Glucose 1-phosphate + Maltopentaose in the cytoplasm. Maltodextrin phosphorylase (maltohexaose) (EC 2.4.1.1), encoded by malP [b3417].
- Maltopentaose + Phosphate <=> D-Glucose 1-phosphate + Maltotetraose in the cytoplasm. Maltodextrin phosphorylase (maltopentaose) (EC 2.4.1.1), encoded by malP [b3417].
- Maltoheptaose + Phosphate <=> D-Glucose 1-phosphate + Maltohexaose in the cytoplasm. Maltodextrin phosphorylase (maltoheptaose) (EC 2.4.1.1), encoded by malP [b3417].
- D-Glucose 1-phosphate <=> D-Glucose 6-phosphate in the cytoplasm. phosphoglucomutase (EC 5.4.2.2), encoded by yqaB [b2690] or pgm [b0688].
- fructoselysine Phosphate + H2O <=> D-Glucose 6-phosphate + L-Lysine in the cytoplasm. Fructoselysine phosphate deglycase, encoded by frlB [b3371].
- D-Glucose 6-phosphate + UDPglucose => H+ + alpha,alpha'-Trehalose 6-phosphate + UDP in the cytoplasm. alpha,alpha-trehalose-phosphate synthase (UDP-forming) (EC 2.4.1.15), encoded by otsA [b1896].
- H2O + alpha,alpha'-Trehalose 6-phosphate => D-Glucose 6-phosphate + D-Glucose in the cytoplasm. trehalose-6-phosphate hydrolase (EC 3.2.1.93), encoded by treC [b4239].
- H2O + alpha,alpha'-Trehalose 6-phosphate => Phosphate + Trehalose in the cytoplasm. trehalose-phosphatase (EC 3.1.3.12), encoded by otsB [b1897].
- H2O + Trehalose => 2 D-Glucose in the cytoplasm. alpha,alpha-trehalase (EC 3.2.1.28), encoded by treF [b3519].
- alpha-D-Galactose 1-phosphate + UDPglucose <=> D-Glucose 1-phosphate + UDPgalactose in the cytoplasm. UDPglucose--hexose-1-phosphate uridylyltransferase (EC 2.7.7.12), encoded by galT [b0758].
- UDPglucose <=> UDPgalactose in the cytoplasm. UDPglucose 4-epimerase (EC 5.1.3.2), encoded by galE [b0759].
- Maltose + Maltotetraose => D-Glucose + Maltopentaose in the cytoplasm. Amylomaltase (maltotetraose) (EC 2.4.1.25), encoded by malQ [b3416].
- H2O + Maltopentaose => D-Glucose + Maltotetraose in the cytoplasm. Maltodextrin glucosidase (maltopentaose) (EC 3.2.1.20, 3.2.1.74), encoded by malZ [b0403].
- H2O + Maltotetraose => D-Glucose + Maltotriose in the cytoplasm. Maltodextrin glucosidase (maltotetraose), encoded by malZ [b0403].
- Maltose + Maltotriose => D-Glucose + Maltotetraose in the cytoplasm. Amylomaltase (maltotriose) (EC 2.4.1.25), encoded by malQ [b3416].
- H2O + Maltotriose => D-Glucose + Maltose in the cytoplasm. Maltodextrin glucosidase (maltotriose) (EC 3.2.1.20), encoded by malZ [b0403].
- Acetyl-CoA + Maltose <=> Acetyl-maltose + CoA in the cytoplasm. maltose O-acetyltransferase (EC 2.3.1.79), encoded by maa [b0459].
- 1,4-alpha-D-glucan => Maltohexaose in the periplasm. alpha-amylase (periplasm), encoded by malS [b3571].
- Arbutin 6-phosphate + H2O => D-Glucose 6-phosphate + Hydroquinone in the cytoplasm. Arbutin 6-phosphate glucohydrolase (EC 3.2.1.86), encoded by bglA [b2901].
- N-acetylmuramate 6-phosphate + H2O => N-Acetyl-D-glucosamine 6-phosphate + D-Lactate in the cytoplasm. N-acetylmuramate 6-phosphate hydrolase (EC 4.2.1.126), encoded by murQ [b2428].
- N-Acetyl-D-glucosamine 6-phosphate + H2O => Acetate + D-Glucosamine 6-phosphate in the cytoplasm. N-acetylglucosamine-6-phosphate deacetylase (EC 3.5.1.25), encoded by nagA [b0677].
- D-Glucosamine 6-phosphate + H2O => D-Fructose 6-phosphate + Ammonium in the cytoplasm. glucosamine-6-phosphate deaminase (EC 3.5.99.6), encoded by nagB [b0678].
- N-Acetyl-D-mannosamine 6-phosphate <=> N-Acetyl-D-glucosamine 6-phosphate in the cytoplasm. N-acetylmannosamine 6-phosphate epimerase (EC 5.1.3.9), encoded by nanE [b3223].
- N-Acetylneuraminate => N-Acetyl-D-mannosamine + Pyruvate in the cytoplasm. N-Acetylneuraminate lyase (EC 4.1.3.3), encoded by nanA [b3225].
- N-Acetyl-D-mannosamine + ATP => N-Acetyl-D-mannosamine 6-phosphate + ADP + H+ in the cytoplasm. N-acetyl-D-mannosamine kinase (EC 2.7.1.60), encoded by nanK [b3222].
- Adenosine + H2O => Adenine + D-Ribose in the cytoplasm. adenosine hydrolase (EC 3.2.2.8), encoded by rihC [b0030].
- ATP + D-Ribose => ADP + H+ + alpha-D-Ribose 5-phosphate in the cytoplasm. ribokinase (EC 2.7.1.15), encoded by rbsK [b3752].
- alpha-D-Ribose 1-phosphate <=> alpha-D-Ribose 5-phosphate in the cytoplasm. phosphopentomutase (EC 5.4.2.7), encoded by yhfW [b3380] or deoB [b4383].
- H2O + alpha-D-Ribose 5-phosphate => Phosphate + D-Ribose in the cytoplasm. ribose 5-phosphate phosphatase, encoded by ybiV [b0822].
- D-Glyceraldehyde + H+ + NADH <=> Glycerol + NAD+ in the cytoplasm. alcohol dehydrogenase (glycerol) (EC 1.1.1.1), encoded by frmA [b0356].
- Glycerol + NAD+ => Dihydroxyacetone + H+ + NADH in the cytoplasm. Glycerol dehydrogenase (EC 1.1.1.6), encoded by gldA [b3945].
- Dihydroxyacetone + Phosphoenolpyruvate => Dihydroxyacetone phosphate + Pyruvate in the cytoplasm. Dihydroxyacetone phosphotransferase (EC 2.7.1.121), encoded by dhaK [b1200] and dhaL [b1199] and dhaM [b1198] and ptsH [b2415] and ptsI [b2416].
- ATP + Glycerol => ADP + Glycerol 3-phosphate + H+ in the cytoplasm. glycerol kinase (EC 2.7.1.30), encoded by glpK [b3926].
- Glycerol 3-phosphate + H2O => Glycerol + Phosphate in the cytoplasm. glycerol-3-phosphatase (EC 3.1.3.2, 3.1.3.21), encoded by ybiV [b0822].
- H2O + NAD+ + Phenylacetaldehyde <=> 2 H+ + NADH + Phenylacetic acid in the cytoplasm. aldehyde dehydrogenase (phenylacetaldehyde, NAD) (EC 1.2.1.39), encoded by feaB [b1385].
- ATP + CoA + Phenylacetic acid => AMP + Phenylacetyl-CoA + Diphosphate in the cytoplasm. phenylacetate-CoA ligase (EC 6.2.1.30), encoded by paaK [b1398].
- H+ + NADPH + O2 + Phenylacetyl-CoA => H2O + NADP+ + Ring 1,2-epoxyphenylacetyl-CoA in the cytoplasm. ring 1,2-phenylacetyl-CoA epoxidase (NADPH), encoded by paaA [b1388] and paaB [b1389] and paaC [b1390] and paaD [b1391] and paaE [b1392].
- Ring 1,2-epoxyphenylacetyl-CoA <=> 2-oxepin-2(3H)-ylideneacetyl-CoA in the cytoplasm. ring 1,2-epoxyphenylacetyl-CoA isomerase (oxepin-CoA forming), encoded by paaG [b1394].
- 2-oxepin-2(3H)-ylideneacetyl-CoA + 2 H2O + NADP+ => 3-oxo-5,6-dehydrosuberyl-CoA + 2 H+ + NADPH in the cytoplasm. oxepin-CoA hydrolase/ 3-oxo-5,6-dehydrosuberyl-CoA semialdehyde dehydrogenase (NADP+), encoded by paaZ [b1387].
- 3-oxo-5,6-dehydrosuberyl-CoA + CoA => 2,3-dehydroadipyl-CoA + Acetyl-CoA in the cytoplasm. 3-oxo-5,6-dehydrosuberyl-CoA thiolase (EC 2.3.1.223), encoded by paaG [b1394] and paaJ [b1397].
- 2,3-dehydroadipyl-CoA + H2O <=> (3S)-3-Hydroxyadipyl-CoA in the cytoplasm. 2,3-dehydroadipyl-CoA hydratase (EC 4.2.1.17), encoded by paaF [b1393].
- (3S)-3-Hydroxyadipyl-CoA + NAD+ <=> H+ + NADH + 3-Oxoadipyl-CoA in the cytoplasm. 3-hydroxyadipyl-CoA dehydrogenase (NAD+) (EC 1.1.1.157, 1.1.1.35), encoded by paaH [b1395].
- CoA + 3-Oxoadipyl-CoA => Acetyl-CoA + Succinyl-CoA in the cytoplasm. 3-oxoadipyl-CoA thiolase (EC 2.3.1.16, 2.3.1.174), encoded by paaJ [b1397].
- Acetoacetate + Acetyl-CoA => Acetoacetyl-CoA + Acetate in the cytoplasm. acetyl-CoA:acetoacetyl-CoA transferase (EC 2.8.3.8, 2.8.3.9), encoded by atoD [b2221] and atoA [b2222].
- Acetyl-CoA + Butyrate (n-C4:0) => Acetate + Butanoyl-CoA in the cytoplasm. Acetyl-CoA:butyrate-CoA transferase (EC 2.8.3.8), encoded by atoD [b2221] and atoA [b2222].
- Acetyl-CoA + Hexanoate (n-C6:0) => Acetate + Hexanoyl-CoA (n-C6:0CoA) in the cytoplasm. Acetyl-CoA:hexanoate-CoA transferase (EC 2.8.3.8), encoded by atoD [b2221] and atoA [b2222].
- H2O + NADP+ + Propanal => 2 H+ + NADPH + Propionate (n-C3:0) in the cytoplasm. aldehyde dehydrogenase (propanal, NADP), encoded by aldB [b3588].
- Butanal + H2O + NAD+ => Butyrate (n-C4:0) + 2 H+ + NADH in the cytoplasm. aldehyde dehydrogenase (butanal, NAD), no gene assigned.
- D-Allose + ATP => ADP + D-Allose 6-phosphate + H+ in the cytoplasm. Allose kinase (EC 2.7.1.55), encoded by alsK [b4084].
- D-Allose 6-phosphate <=> Allulose 6-phosphate in the cytoplasm. Allose 6-phosphate isomerase (EC 5.3.1.6), encoded by rpiB [b4090].
- Allantoate + 2 H+ + 2 H2O => CO2 + 2 Ammonium + (-)-Ureidoglycolate in the cytoplasm. allantoate amidohydrolase (EC 3.5.3.9), encoded by allC [b0516].
- NAD+ + (-)-Ureidoglycolate => H+ + NADH + Oxalureate in the cytoplasm. ureidoglycolate dehydrogenase (EC 1.1.1.154), encoded by allD [b0517].
- D-Altronate => 2-Dehydro-3-deoxy-D-gluconate + H2O in the cytoplasm. altronate hydrolase (EC 4.2.1.7), encoded by uxaA [b3091].
- 2-Dehydro-3-deoxy-D-gluconate + ATP => 2-Dehydro-3-deoxy-D-gluconate 6-phosphate + ADP + H+ in the cytoplasm. 2-dehydro-3-deoxygluconokinase (EC 2.7.1.45), encoded by kdgK [b3526].
- L-Arabinose <=> L-Ribulose in the cytoplasm. L-arabinose isomerase (EC 5.3.1.4), encoded by araA [b0062].
- ATP + L-Ribulose => ADP + H+ + L-Ribulose 5-phosphate in the cytoplasm. L-ribulokinase (L-ribulose) (EC 2.7.1.16), encoded by araB [b0063].
- L-Ribulose 5-phosphate <=> D-Xylulose 5-phosphate in the cytoplasm. L-ribulose-phosphate 4-epimerase (EC 5.1.3.4), encoded by ulaF [b4198] or sgbE [b3583] or araD [b0061].
- L-ascorbate-6-phosphate + H2O => 3-keto-L-gulonate-6-phosphate + H+ in the cytoplasm. L-ascorbate 6-phosphate lactonase (EC 3.1.1, 3.1.1.-), encoded by ulaG [b4192].
- 3-keto-L-gulonate-6-phosphate + H+ => CO2 + L-Xylulose 5-phosphate in the cytoplasm. 3-keto-L-gulonate 6-phosphate decarboxylase (EC 4.1.1.85), encoded by ulaD [b4196] or sgbH [b3581].
- L-Xylulose 5-phosphate => L-Ribulose 5-phosphate in the cytoplasm. L-xylulose 5-phosphate 3-epimerase (EC 5.-.-.-, 5.1.3.22), encoded by ulaE [b4197].
- trans-Cinnamate + H+ + NADH + O2 => cis-3-(3-carboxyethenyl)-3,5-cyclohexadiene-1,2-diol + NAD+ in the cytoplasm. Cinnamate dioxygenase (EC 1.14.12.19), encoded by hcaE [b2538] and hcaF [b2539] and hcaC [b2540] and hcaD [b2542].
- cis-3-(3-carboxyethenyl)-3,5-cyclohexadiene-1,2-diol + NAD+ => 2,3-dihydroxicinnamic acid + H+ + NADH in the cytoplasm. 2,3-dihydroxycinnamate dehydrogenase (EC 1.3.1.87), encoded by hcaB [b2541].
- Cytidine + H2O => Cytosine + D-Ribose in the cytoplasm. Cytidine hydrolase (EC 3.2.2.8), encoded by rihB [b2162] or rihA [b0651] or rihC [b0030].
- 2,3-diaminopropionate + H2O => 2 Ammonium + Pyruvate in the cytoplasm. 2,3-diaminopropionate amonnia lyase (EC 4.3.1.15), encoded by ygeX [b2871].
- diacetylchitobiose-6-phosphate + H2O => N-Acetyl-D-glucosamine + N-Acetyl-D-glucosamine 6-phosphate in the cytoplasm. diacetylchitobiose-6-phosphate hydrolase, encoded by chbF [b1734].
- 6,7-Dihydropteridine + 3 H+ + NADPH <=> NADP+ + 5,6,7,8-tetrahydropteridine in the cytoplasm. dihydropteridine reductase (EC 1.5.1.34), encoded by nfsB [b0578]. Closed in the default model.
- 6,7-Dihydropteridine + 3 H+ + NADH <=> NAD+ + 5,6,7,8-tetrahydropteridine in the cytoplasm. dihydropteridine reductase (NADH) (EC 1.5.1.34), encoded by nfsB [b0578]. Closed in the default model.
- 2,5-diketo-D-gluconate + H+ + NADPH => 2-Dehydro-L-gulonate + NADP+ in the cytoplasm. 2,5-diketo-D-gluconate reductase, encoded by dkgB [b0207] or dkgA [b3012].
- 2-Dehydro-L-gulonate + H+ + NADH => D-Gluconate + NAD+ in the cytoplasm. 2-Dehydro-L-gulonate reductase to gluconate (NADH), encoded by ghrB [b3553].
- 5-Dehydro-D-gluconate + H+ + NADPH <=> D-Gluconate + NADP+ in the cytoplasm. 5-dehydro-D-gluconate reductase (EC 1.1.1.69), encoded by idnO [b4266].
- ATP + D-Gluconate => 6-Phospho-D-gluconate + ADP + H+ in the cytoplasm. gluconokinase (EC 2.7.1.12), encoded by idnK [b4268] or gntK [b3437].
- 2-Dehydro-L-gulonate + H+ + NADPH => D-Gluconate + NADP+ in the cytoplasm. 2-Dehydro-L-gulonate reductase to gluconate (NADPH) (EC 1.1.1.215), encoded by ghrB [b3553].
- 2-Dehydro-L-gulonate + H+ + NADH => L-Idonate + NAD+ in the cytoplasm. 2-dehydro-L-gulonate reductase (NADH), encoded by ghrB [b3553].
- 5-Dehydro-D-gluconate + H+ + NADH <=> L-Idonate + NAD+ in the cytoplasm. L-idonate 5-dehydrogenase (EC 1.1.1.264, 1.1.1.366), encoded by idnD [b4267].
- 2-Dehydro-L-gulonate + H+ + NADPH => L-Idonate + NADP+ in the cytoplasm. 2-dehydro-L-gulonate reductase (NADPH), encoded by ghrB [b3553].
- 2,5-diketo-D-gluconate + H+ + NADH => 5-Dehydro-D-gluconate + NAD+ in the cytoplasm. 2,5-diketo-D-gluconate reductase (NADH), encoded by ghrB [b3553].
- 5-Dehydro-D-gluconate + H+ + NADPH => L-Idonate + NADP+ in the cytoplasm. L-indonate 5-dehydrogenase (NADP) (EC 1.1.1.264), encoded by idnD [b4267].
- 2,5-diketo-D-gluconate + H+ + NADPH => 5-Dehydro-D-gluconate + NADP+ in the cytoplasm. 2,5-diketo-D-gluconate reductase (NADPH) (EC 1.1.1, 1.1.1.215), encoded by ghrB [b3553].
- 2,3-Dioxo-L-gulonate + H+ + NADH => 3-Dehydro-L-gulonate + NAD+ in the cytoplasm. 2,3 dioxo-L-gulonate reductase (EC 1.1.1.130), encoded by yiaK [b3575].
- 3-Dehydro-L-gulonate + ATP => 3-keto-L-gulonate-6-phosphate + ADP + H+ in the cytoplasm. 3-keto-L-gulonate kinase (EC 2.7.1.53), encoded by lyxK [b3580].
- D-tartrate => H2O + Oxaloacetate in the cytoplasm. D(-)-tartrate dehydratase (EC 4.2.1.81), encoded by fumB [b4122].
- L-Fucose <=> L-fuculose in the cytoplasm. L-fucose isomerase (EC 5.3.1.25), encoded by fucI [b2802].
- ATP + L-fuculose => ADP + L-Fuculose 1-phosphate + H+ in the cytoplasm. L-fuculokinase (EC 2.7.1.51), encoded by fucK [b2803].
- H2O + Sucrose 6-phosphate => D-Fructose + D-Glucose 6-phosphate in the cytoplasm. beta-fructofuranosidase (EC 3.2.1.26), no gene assigned.
- ATP + D-Fructose 1-phosphate => ADP + D-Fructose 1,6-bisphosphate + H+ in the cytoplasm. fructose-1-phosphate kinase (EC 2.7.1.56), encoded by fruK [b2168].
- psicoselysine <=> fructoselysine in the cytoplasm. fructoselysine 3-epimerase, encoded by frlC [b4474].
- ATP + fructoselysine => ADP + fructoselysine Phosphate + H+ in the cytoplasm. Fructoselysine Kinase, encoded by frlD [b3374].
- Glycerol 2-phosphate + H2O => Glycerol + Phosphate in the cytoplasm. glycerol-2-phosphate phosphatase (EC 3.1.3.19), encoded by suhB [b2533].
- Glycerol 2-phosphate + H2O => Glycerol + Phosphate in the periplasm. glycerol 2-phosphate phosphatase (periplasmic) (EC 3.1.3.19), encoded by aphA [b4055].
- D-Galactarate => 5-Dehydro-4-deoxy-D-glucarate + H2O in the cytoplasm. galactarate dehydratase (EC 4.2.1.42), encoded by garD [b3128].
- 5-Dehydro-4-deoxy-D-glucarate => 2-Hydroxy-3-oxopropanoate + Pyruvate in the cytoplasm. 5-dehydro-4-deoxyglucarate aldolase (EC 4.1.2.20), encoded by garL [b3126].
- Hydroxypyruvate <=> 2-Hydroxy-3-oxopropanoate in the cytoplasm. hydroxypyruvate isomerase (EC 5.3.1.22), encoded by hyi [b0508].
- 2-Hydroxy-3-oxopropanoate + H+ + NADH <=> (R)-Glycerate + NAD+ in the cytoplasm. tartronate semialdehyde reductase (EC 1.1.1.60), encoded by glxR [b0509] or garR [b3125].
- L-Galactonate + NAD+ => H+ + NADH + D-Tagaturonate in the cytoplasm. L-galactonate oxidoreductase (EC 1.1.1.), encoded by lgoD [b4358].
- D-Galacturonate <=> D-Tagaturonate in the cytoplasm. glucuronate isomerase (D-galacturonate) (EC 5.3.1.12), encoded by uxaC [b3092].
- D-Altronate + NAD+ <=> H+ + NADH + D-Tagaturonate in the cytoplasm. tagaturonate reductase (EC 1.1.1.58), encoded by uxaB [b1521].
- D-Galactonate => 2-Dehydro-3-deoxy-D-galactonate + H2O in the cytoplasm. galactonate dehydratase (EC 4.2.1.6), encoded by dgoD [b4478].
- 2-Dehydro-3-deoxy-D-galactonate + ATP => 2-Dehydro-3-deoxy-D-galactonate 6-phosphate + ADP + H+ in the cytoplasm. 2-dehydro-3-deoxygalactonokinase (EC 2.7.1.58), encoded by dgoK [b3693].
- beta D-Galactose => D-Galactose in the periplasm. aldose-1-epimerase (EC 5.1.3.3), encoded by galM [b0756].
- H2O + Melibiose => D-Galactose + D-Glucose in the cytoplasm. a-galactosidase (melibiose) (EC 3.2.1.22), encoded by melA [b4119].
- ATP + D-Galactose <=> ADP + alpha-D-Galactose 1-phosphate + H+ in the cytoplasm. galactokinase (EC 2.7.1.6), encoded by wcaK [b2045] or galK [b0757].
- D-Glucarate => 5-Dehydro-4-deoxy-D-glucarate + H2O in the cytoplasm. glucarate dehydratase (EC 4.2.1.40), encoded by gudX [b2788] or gudD [b2787].
- Galactitol 1-phosphate + NAD+ <=> H+ + NADH + D-Tagatose 6-phosphate in the cytoplasm. Galactitol-1-phosphate dehydrogenase (EC 1.1.1.251, 1.1.1.), encoded by gatD [b2091].
- ATP + D-Tagatose 6-phosphate => ADP + H+ + D-Tagatose 1,6-biphosphate in the cytoplasm. Phosphofructokinase (EC 2.7.1.11), encoded by pfkA [b3916].
- D-Glucuronate <=> D-Fructuronate in the cytoplasm. glucuronate isomerase (D-glucuronate) (EC 5.3.1.12), encoded by uxaC [b3092].
- D-Mannonate + NAD+ <=> D-Fructuronate + H+ + NADH in the cytoplasm. Mannonate oxidoreductase (EC 1.1.1.57), encoded by uxuB [b4323].
- H+ + Hydroxypyruvate + NADH => (R)-Glycerate + NAD+ in the cytoplasm. Hydroxypyruvate reductase (NADH) (EC 1.1.1.26, 1.1.1.29, 1.1.1.81), encoded by ghrA [b1033] or ghrB [b3553].
- H+ + Hydroxypyruvate + NADPH => (R)-Glycerate + NADP+ in the cytoplasm. Hydroxypyruvate reductase (NADPH) (EC 1.1.1, 1.1.1.79, 1.1.1.81), encoded by ghrA [b1033] or ghrB [b3553].
- H2O + Lactose => D-Galactose + D-Glucose in the cytoplasm. b-galactosidase (EC 3.2.1.23), encoded by lacZ [b0344].
- H2O + Lactose => D-Galactose + D-Glucose in the periplasm. b-galactosidase (EC 3.2.1.108), encoded by bglX [b2132].
- L-Lyxose => L-Xylulose in the cytoplasm. Lyxose isomerase (EC 5.3.1.-), encoded by rhaA [b3903].
- ATP + L-Xylulose => ADP + H+ + L-Xylulose 5-phosphate in the cytoplasm. L-xylulokinase (EC 2.7.1.53), encoded by araB [b0063] or lyxK [b3580].
- D-Malate + NAD+ => CO2 + NADH + Pyruvate in the cytoplasm. malate decarboxylating oxidoreductase (decarboxylating) (EC 1.1.1.83), encoded by dmlA [b1800].
- H2O + 2(alpha-D-Mannosyl-6-phosphate)-D-glycerate => (R)-Glycerate + D-Mannose 6-phosphate in the cytoplasm. 2-O-alpha-mannosyl-6-phosphate-D-glycerate hydrolase (EC 3.2.1.170), encoded by mngB [b0732].
- H2O + D-Mannose 6-phosphate => D-Mannose + Phosphate in the cytoplasm. mannose 6-phosphate phosphatase, encoded by ybiV [b0822].
- ATP + D-Mannose => ADP + H+ + D-Mannose 6-phosphate in the cytoplasm. hexokinase (D-mannose:ATP) (EC 2.7.1.7), no gene assigned.
- D-Mannose 1-phosphate <=> D-Mannose 6-phosphate in the cytoplasm. phosphomannomutase (EC 5.4.2.8), encoded by cpsG [b2048].
- D-Mannonate => 2-Dehydro-3-deoxy-D-gluconate + H2O in the cytoplasm. D-mannonate hydrolyase (EC 4.2.1.8), encoded by uxuA [b4322].
- 2-Oxobutanoate + CoA => Formate + Propanoyl-CoA in the cytoplasm. 2-Oxobutanoate formate lyase (EC 2.3.1, 2.3.1.54), encoded by ((pflA [b0902] and pflB [b0903]) and grcA [b2579]) or (pflA [b0902] and pflB [b0903]) or (pflA [b0902] and tdcE [b3114]).
- Formyl-CoA + Oxalate <=> Formate + Oxalyl-CoA in the cytoplasm. Formyl-CoA Transferase (EC 2.8.3.16), encoded by frc [b2374].
- H+ + Oxalyl-CoA => CO2 + Formyl-CoA in the cytoplasm. Oxalyl-CoA decarboxylase (EC 4.1.1.8), encoded by oxc [b2373].
- 2-Phosphoglycolate + H2O => Glycolate + Phosphate in the cytoplasm. Phosphoglycolate phosphatase (EC 3.1.3.18), encoded by gph [b3385].
- Glycolate + Ubiquinone-8 => Glyoxylate + Ubiquinol-8 in the cytoplasm. Glycolate oxidase, encoded by glcD [b2979] and glcF [b4467] and glcE [b4468].
- Glycolate + Menaquinone 8 => Glyoxylate + Menaquinol 8 in the cytoplasm. Glycolate oxidase, encoded by glcD [b2979] and glcF [b4467] and glcE [b4468].
- 2-Demethylmenaquinone 8 + Glycolate => 2-Demethylmenaquinol 8 + Glyoxylate in the cytoplasm. Glycolate oxidase, encoded by glcD [b2979] and glcF [b4467] and glcE [b4468].
- 6 H2O + myo-Inositol hexakisphosphate => myo-Inositol + 6 Phosphate in the periplasm. Phytase (periplasm), encoded by appA [b0980].
- 2-Deoxy-D-ribose 1-phosphate <=> 2-Deoxy-D-ribose 5-phosphate in the cytoplasm. phosphopentomutase 2 (deoxyribose) (EC 5.4.2.7), encoded by deoB [b4383].
- 2-Deoxy-D-ribose 5-phosphate => Acetaldehyde + Glyceraldehyde 3-phosphate in the cytoplasm. deoxyribose-phosphate aldolase (EC 4.1.2.4), encoded by deoC [b4381].
- H+ + NADH + O2 + Phenylpropanoate => cis-3-(3-carboxyethyl)-3,5-cyclohexadiene-1,2-diol + NAD+ in the cytoplasm. Phenylpropanoate Dioxygenase (EC 1.14.12.19), encoded by hcaE [b2538] and hcaF [b2539] and hcaC [b2540] and hcaD [b2542].
- cis-3-(3-carboxyethyl)-3,5-cyclohexadiene-1,2-diol + NAD+ => 3-(2,3-Dihydroxyphenyl)propanoate + H+ + NADH in the cytoplasm. 2,3-dihydroxyphenylpropionate dehydrogenase (EC 1.3.1.87), encoded by hcaB [b2541].
- ATP + alpha-D-Ribose 1-phosphate => ADP + H+ + D-Ribose 1,5-bisphosphate in the cytoplasm. ribose 1-phosphokinase, no gene assigned.
- ATP + D-Ribose 1,5-bisphosphate => ADP + 5-Phospho-alpha-D-ribose 1-diphosphate in the cytoplasm. ribose-1,5-bisphosphokinase (EC 2.7.4.23), encoded by phnN [b4094].
- H2O + alpha-D-Ribose 5-phosphate => Phosphate + D-Ribose in the periplasm. ribose 5-phosphate phosphatase, encoded by aphA [b4055].
- L-Rhamnose <=> L-Rhamnulose in the cytoplasm. L-rhamnose isomerase (EC 5.3.1.14), encoded by rhaA [b3903].
- ATP + L-Rhamnulose => ADP + H+ + L-Rhamnulose 1-phosphate in the cytoplasm. rhamnulokinase (EC 2.7.1.5), encoded by rhaB [b3904].
- L-tartrate => H2O + Oxaloacetate in the cytoplasm. L(+)-tartrate dehydratase (EC 4.2.1.32), encoded by ttdA [b3061] and ttdB [b3062].
- 2-Oxoglutarate + O2 + Taurine => Aminoacetaldehyde + CO2 + H+ + Sulfite + Succinate in the cytoplasm. Taurine dioxygenase (EC 1.14.11.17), encoded by tauD [b0368].
- H2O + Trehalose => 2 D-Glucose in the periplasm. alpha,alpha-trehalase (periplasm) (EC 3.2.1.28), encoded by treA [b1197].
- H2O + UDP-N-acetyl-D-galactosamine => N-Acetyl-D-galactosamine 1-phosphate + 2 H+ + UMP in the periplasm. UDP-N-acetyl-D-galactosamine pyrophosphohydrolase (periplasm) (EC 3.6.1.45), encoded by ushA [b0480].
- N-Acetyl-D-galactosamine 1-phosphate + H2O => N-Acetyl-D-galactosamine + Phosphate in the periplasm. N-acetyl-D-galactosamine 1-phosphatase (periplasm) (EC 3.1.3.10), no gene assigned.
- H2O + UDP-N-acetyl-D-glucosamine => N-Acetyl-D-glucosamine 1-phosphate + 2 H+ + UMP in the periplasm. UDP-N-acetyl-D-glucosamine pyrophosphohydrolase (periplasm) (EC 3.6.1.45), encoded by ushA [b0480].
- N-Acetyl-D-glucosamine 1-phosphate + H2O => N-Acetyl-D-glucosamine + Phosphate in the periplasm. N-acetyl-D-glucosamine 1-phosphatase (periplasm) (EC 3.1.3.10), no gene assigned.
- H2O + UDPgalactose => alpha-D-Galactose 1-phosphate + 2 H+ + UMP in the periplasm. UDPgalactose pyrophosphohydrolase (EC 3.6.1.45), encoded by ushA [b0480].
- alpha-D-Galactose 1-phosphate + H2O => D-Galactose + Phosphate in the periplasm. D-galactose 1-phosphatase (EC 3.1.3.10), encoded by agp [b1002].
- H2O + UDPglucose => D-Glucose 1-phosphate + 2 H+ + UMP in the periplasm. UDPglucose pyrophosphohydrolase (EC 3.6.1.45), encoded by ushA [b0480].
- H2O + UDP-D-glucuronate => D-Glucuronate 1-phosphate + 2 H+ + UMP in the periplasm. UDP-D-glucuronate pyrophosphohydrolase (periplasm) (EC 3.6.1.45), encoded by ushA [b0480].
- D-Glucuronate 1-phosphate + H2O => D-Glucuronate + Phosphate in the periplasm. Glucuronate 1-phosphate phosphatase (periplasm), no gene assigned.
- H2O + Uridine => D-Ribose + Uracil in the cytoplasm. Uridine hydrolase (EC 3.2.2.8), encoded by rihB [b2162] or rihA [b0651] or rihC [b0030].
- D-Xylose <=> D-Xylulose in the cytoplasm. xylose isomerase (EC 5.3.1.5), encoded by xylA [b3565].
- ATP + D-Xylulose => ADP + H+ + D-Xylulose 5-phosphate in the cytoplasm. xylulokinase (EC 2.7.1.17), encoded by araB [b0063] or xylB [b3564].
- gamma-glutamyl-gamma-butyraldehyde + H2O + NADP+ <=> gamma-glutamyl-gamma aminobutyric acid + 2 H+ + NADPH in the cytoplasm. gamma-glutamyl-gamma aminobutyric acid dehydrogenase (EC 1.2.1.-), encoded by puuC [b1300].
- gamma-glutamyl-gamma aminobutyric acid + H2O => 4-Aminobutanoate + L-Glutamate in the cytoplasm. gamma-glutamyl-gamma-aminobutyric acid hydrolase (EC 3.5.1.94), encoded by puuD [b1298].
- ATP + L-Glutamate + Putrescine => ADP + gamma-glutamyl-putrescine + H+ + Phosphate in the cytoplasm. gamma glutamyl putrescine synthase (EC 6.3.1.11), encoded by puuA [b1297].
- gamma-glutamyl-putrescine + H2O + O2 => gamma-glutamyl-gamma-butyraldehyde + Hydrogen peroxide + Ammonium in the cytoplasm. gamma glutamyl putrescine oxidase, encoded by puuB [b1301].